D-gluconate and ketogluconates metabolism in Escherichia coli str. K-12 substr. W3110
Subsystem of Escherichia_coli_W3110_SEED_model (yw595/SEED), a genome-scale metabolic model of Escherichia coli str. K-12 substr. W3110. It holds 5 reactions and 5 genes.

- NADP + L-Idonate ⇌ NADPH + H+ + 5-Dehydrogluconate in the cytosol. L-Idonate:NADP oxidoreductase (EC 1.1.1.128), encoded by peg.4099.
- NAD + L-Idonate ⇌ NADH + H+ + 5-Dehydrogluconate in the cytosol. L-Idonate:NAD oxidoreductase (EC 1.1.1.264), encoded by peg.4099.
- NADP + GLCN ⇌ NADPH + H+ + 5-Dehydrogluconate in the cytosol. D-Gluconate:NADP+ 5-oxidoreductase (EC 1.1.1.69), encoded by peg.4098.
- NADP + GLCN ⇌ NADPH + H+ + 2-Dehydro-D-gluconate in the cytosol. D-gluconate:NADP+ oxidoreductase (EC 1.1.1.215), encoded by peg.3577.
- ATP + GLCN ⇌ ADP + 6-Phospho-D-gluconate in the cytosol. ATP:D-Gluconate 6-phosphotransferase (EC 2.7.1.12), encoded by (peg.3691) or (peg.4100).

Genes: peg.4099, peg.3577, peg.4098, peg.3691, peg.4100